Pathway: Butanoate metabolism - Staphylococcus aureus USA300-ISMMS1 (MRSA)
KEGG pathway saui00650
Organism: Staphylococcus aureus USA300-ISMMS1 (MRSA) (Prokaryotes > Bacteria > Bacilli > Staphylococcus)
Derived from the reference map by orthology, which does not show that the pathway is active here.
Class: Metabolism > Carbohydrate metabolism

Reactions:
Acetyl-CoA <=> Acetoacetyl-CoA. 2 Acetyl-CoA <=> CoA + Acetoacetyl-CoA (R00238, EC 2.3.1.9). Catalysed by acetyl-CoA C-acetyltransferase: AZ30_01815, AZ30_02910.
Acetoacetyl-CoA + Acetyl-CoA => (S)-3-Hydroxy-3-methylglutaryl-CoA. (S)-3-Hydroxy-3-methylglutaryl-CoA + CoA <=> Acetyl-CoA + H2O + Acetoacetyl-CoA (R01978, EC 2.3.3.10). Catalysed by hydroxymethylglutaryl-CoA synthase: AZ30_13345.
4-Aminobutanoate <=> Succinate semialdehyde. 4-Aminobutanoate + 2-Oxoglutarate <=> Succinate semialdehyde + L-Glutamate (R01648, EC 2.6.1.19). Catalysed by 4-aminobutyrate aminotransferase: AZ30_13625.
Succinate <=> Fumarate. Quinone + Succinate <=> Hydroquinone + Fumarate (R02164, EC 1.3.5.1). Catalysed by succinate dehydrogenase flavoprotein subunit: sdhA (AZ30_05490); succinate dehydrogenase iron-sulfur subunit: sdhB (AZ30_05495); succinate dehydrogenase cytochrome b subunit: AZ30_05485.
Pyruvate => (S)-2-Acetolactate. (S)-2-Acetolactate + CO2 <=> 2 Pyruvate (R00226, EC 2.2.1.6). Catalysed by acetolactate synthase I/II/III large subunit: AZ30_10840, AZ30_11675; acetolactate synthase I/III small subunit: AZ30_10845.
(S)-2-Acetolactate => (R)-Acetoin. (S)-2-Acetolactate <=> (R)-Acetoin + CO2 (R02948, EC 4.1.1.5). Catalysed by acetolactate decarboxylase: AZ30_11670, AZ30_13610.
(R)-Acetoin <=> (R,R)-Butane-2,3-diol. (R,R)-Butane-2,3-diol + NAD+ <=> (R)-Acetoin + NADH + H+ (R02946, EC 1.1.1.4). Catalysed by meso-butanediol dehydrogenase / (S,S)-butanediol dehydrogenase / diacetyl reductase: AZ30_00660.
Diacetyl => (R)-Acetoin. (R)-Acetoin + NAD+ <=> Diacetyl + NADH + H+ (R02855, EC 1.1.1.303). Catalysed by meso-butanediol dehydrogenase / (S,S)-butanediol dehydrogenase / diacetyl reductase: AZ30_00660.
Diacetyl => (S)-Acetoin. Diacetyl + NADH + H+ <=> (S)-Acetoin + NAD+ (R09078, EC 1.1.1.304). Catalysed by meso-butanediol dehydrogenase / (S,S)-butanediol dehydrogenase / diacetyl reductase: AZ30_00660.
(S)-Acetoin <=> (S,S)-Butane-2,3-diol. (S,S)-Butane-2,3-diol + NAD+ <=> (S)-Acetoin + NADH + H+ (R03707, EC 1.1.1.76). Catalysed by meso-butanediol dehydrogenase / (S,S)-butanediol dehydrogenase / diacetyl reductase: AZ30_00660.
Pyruvate => Acetyl-CoA. 2 Reduced ferredoxin + Acetyl-CoA + CO2 + 2 H+ <=> 2 Oxidized ferredoxin + Pyruvate + CoA (R01196, EC 1.2.7.11). Catalysed by 2-oxoglutarate/2-oxoacid ferredoxin oxidoreductase subunit alpha: AZ30_06210; 2-oxoglutarate/2-oxoacid ferredoxin oxidoreductase subunit beta: AZ30_06215.
Butanal => Butanoyl-CoA. Butanal + CoA + NAD+ <=> Butanoyl-CoA + NADH + H+ (R01172, EC 1.2.1.10). Catalysed by acetaldehyde dehydrogenase / alcohol dehydrogenase: AZ30_00780.
(S)-3-Hydroxybutanoyl-CoA <=> Acetoacetyl-CoA. (S)-3-Hydroxybutanoyl-CoA + NAD+ <=> Acetoacetyl-CoA + NADH + H+ (R01975, EC 1.1.1.35). Catalysed by 3-hydroxyacyl-CoA dehydrogenase: AZ30_01165.
meso-2,3-Butanediol <=> (R)-Acetoin. meso-2,3-Butanediol + NAD+ <=> (R)-Acetoin + NADH + H+ (R10505, EC 1.1.1.-). Catalysed by meso-butanediol dehydrogenase / (S,S)-butanediol dehydrogenase / diacetyl reductase: AZ30_00660.
